One subsystem of Alcanivorax-pacificus (paromita98/RECONSTRUCTION-OF-GENOME-SCALE-METABOLIC-MODEL), a genome-scale metabolic model of Isoalcanivorax pacificus: 5 reactions and 2 genes.

reaction | equation | compartment | EC | gene rule | PMID
glutathione:NAD+ oxidoreductase | NAD + 2 GSH ⇌ H+ + NADH + Oxidized glutathione | cytosol | 1.8.1.7, 1.6.4.2 | NZ_CP004387_1_2105113_2103746 | -
glutathione:NADP+ oxidoreductase | 2 GSH + NADP ⇌ H+ + Oxidized glutathione + NADPH | cytosol | 1.8.1.7, 1.6.4.2 | NZ_CP004387_1_2105113_2103746 | -
Glutathione:hydrogen-peroxide oxidoreductase | H2O2 + 2 GSH → 2 H2O + Oxidized glutathione | cytosol | 1.11.1.9 | NZ_CP004387_1_3899908_3899438 | -
Glutathione: 5-HPETE oxidoreductase | 2 GSH + 5(S)-HPETE → H2O + Oxidized glutathione + 5-HETE | cytosol | 1.11.1.9 | NZ_CP004387_1_3899908_3899438 | -
Glutathione: 15-HPETE oxidoreductase | 2 GSH + 15(S)-HPETE → H2O + Oxidized glutathione + 15(S)-HETE | cytosol | 1.11.1.9 | NZ_CP004387_1_3899908_3899438 | -

Genes: NZ_CP004387_1_2105113_2103746, NZ_CP004387_1_3899908_3899438

Subsystem: glutathione-peroxide redox reactions